Pathway: Carbon metabolism - Stutzerimonas stutzeri A1501
KEGG pathway psa01200
Organism: Stutzerimonas stutzeri A1501 (Prokaryotes > Bacteria > other Gammaproteobacteria > Stutzerimonas)
Projected from a reference pathway through KEGG orthologs, so not all of it need apply to this organism.
Class: Pathway map

Carbon metabolism is the most basic aspect of life. This map presents an overall view of central carbon metabolism, where the number of carbons is shown for each compound denoted by a circle, excluding a cofactor (CoA, CoM, THF, or THMPT) that is replaced by an asterisk. The map contains carbon utilization pathways of glycolysis (map00010), pentose phosphate pathway (map00030), and citrate cycle (map00020), and six known carbon fixation pathways (map00710 and map00720) as well as some pathways of methane metabolism (map00680). The six carbon fixation pathways are: (1) reductive pentose phosphate cycle (Calvin cycle) in plants and cyanobacteria that perform oxygenic photosynthesis, (2) reductive citrate cycle in photosynthetic green sulfur bacteria and some chemolithoautotrophs, (3) 3-hydroxypropionate bi-cycle in photosynthetic green nonsulfur bacteria, two variants of 4-hydroxybutyrate pathways in Crenarchaeota called (4) hydroxypropionate-hydroxybutyrate cycle and (5) dicarboxylate-hydroxybutyrate cycle, and (6) reductive acetyl-CoA pathway in methanogenic bacteria.

Glycolysis (Embden-Meyerhof pathway), glucose => pyruvate (module M00001, complete in this genome)
Step 1: alpha-D-Glucose => alpha-D-Glucose 6-phosphate. ATP + alpha-D-Glucose <=> ADP + alpha-D-Glucose 6-phosphate (R01786, EC 2.7.1.2). Catalysed by glucokinase: glk-1 (PST_2443), glk-2 (PST_3499).
Step 2: alpha-D-Glucose 6-phosphate <=> D-Fructose 6-phosphate (R13199, EC 5.3.1.9). Catalysed by glucose-6-phosphate isomerase: pgi-2 (PST_3299).
Step 3: D-Fructose 6-phosphate => D-Fructose 1,6-bisphosphate. ATP + D-Fructose 6-phosphate <=> ADP + D-Fructose 1,6-bisphosphate (R00756, EC 2.7.1.11). Catalysed by 6-phosphofructokinase 2: PST_2404.
Step 4: D-Fructose 1,6-bisphosphate <=> Glycerone phosphate + D-Glyceraldehyde 3-phosphate (R01068, EC 4.1.2.13). Catalysed by fructose-bisphosphate aldolase, class II: fda (PST_3916).
Step 5: Glycerone phosphate <=> D-Glyceraldehyde 3-phosphate. D-Glyceraldehyde 3-phosphate <=> Glycerone phosphate (R01015, EC 5.3.1.1). Catalysed by triosephosphate isomerase (TIM): tpiA (PST_3316).
Step 6: D-Glyceraldehyde 3-phosphate <=> 3-Phospho-D-glyceroyl phosphate. D-Glyceraldehyde 3-phosphate + Orthophosphate + NAD+ <=> 3-Phospho-D-glyceroyl phosphate + NADH + H+ (R01061, EC 1.2.1.12). Catalysed by glyceraldehyde 3-phosphate dehydrogenase (phosphorylating): PST_0491, gap-2 (PST_2656).
Step 7: 3-Phospho-D-glyceroyl phosphate <=> 3-Phospho-D-glycerate. ATP + 3-Phospho-D-glycerate <=> ADP + 3-Phospho-D-glyceroyl phosphate (R01512, EC 2.7.2.3). Catalysed by phosphoglycerate kinase: pgk (PST_3918).
Step 8: 3-Phospho-D-glycerate <=> 2-Phospho-D-glycerate. 2-Phospho-D-glycerate <=> 3-Phospho-D-glycerate (R01518, EC 5.4.2.12). Catalysed by 2,3-bisphosphoglycerate-independent phosphoglycerate mutase: gpmA (PST_4080).
Step 9: 2-Phospho-D-glycerate <=> Phosphoenolpyruvate. 2-Phospho-D-glycerate <=> Phosphoenolpyruvate + H2O (R00658, EC 4.2.1.11). Catalysed by enolase 1/2/3: eno (PST_1557).
Step 10: Phosphoenolpyruvate => Pyruvate. ATP + Pyruvate <=> ADP + Phosphoenolpyruvate (R00200, EC 2.7.1.40). Catalysed by pyruvate kinase: pykA (PST_1150), pykF (PST_3118), PST_3406.

Citrate cycle (TCA cycle, Krebs cycle) (module M00009, complete in this genome)
Step 1: Acetyl-CoA + Oxaloacetate <=> Citrate. Citrate + CoA <=> Acetyl-CoA + H2O + Oxaloacetate (R00351, EC 2.3.3.1, 2.3.3.5). Catalysed by citrate synthase: gltA (PST_1870); 2-methylcitrate synthase: prpC (PST_2035).
Step 2: Citrate => Isocitrate. Citrate <=> cis-Aconitate + H2O (R01325, EC 4.2.1.3). Catalysed by aconitate hydratase 2 / 2-methylisocitrate dehydratase: acnB (PST_2046); aconitate hydratase A / 2-methylisocitrate dehydratase: acnA (PST_1846). Then: Isocitrate <=> cis-Aconitate + H2O (R01900, EC 4.2.1.3). Catalysed by aconitate hydratase 2 / 2-methylisocitrate dehydratase: acnB; aconitate hydratase A / 2-methylisocitrate dehydratase: acnA. Alternatively: Citrate <=> Isocitrate (R01324, EC 4.2.1.3). Catalysed by aconitate hydratase 2 / 2-methylisocitrate dehydratase: acnB; aconitate hydratase A / 2-methylisocitrate dehydratase: acnA.
Step 3: Isocitrate => 2-Oxoglutarate. Isocitrate + NADP+ <=> Oxalosuccinate + NADPH + H+ (R01899, EC 1.1.1.42). Catalysed by isocitrate dehydrogenase: icd (PST_2301), idh (PST_2302). Then: Oxalosuccinate <=> 2-Oxoglutarate + CO2 (R00268, EC 1.1.1.42). Catalysed by isocitrate dehydrogenase: icd, idh. Alternatively: Isocitrate + NADP+ <=> 2-Oxoglutarate + CO2 + NADPH + H+ (R00267, EC 1.1.1.42). Catalysed by isocitrate dehydrogenase: icd, idh.
Step 4: 2-Oxoglutarate + Enzyme N6-(lipoyl)lysine => [Dihydrolipoyllysine-residue succinyltransferase] S-succinyldihydrolipoyllysine. 2-Oxoglutarate + Thiamin diphosphate <=> 3-Carboxy-1-hydroxypropyl-ThPP + CO2 (R00621, EC 1.2.4.2). Catalysed by 2-oxoglutarate dehydrogenase E1 component: sucA (PST_1875). Then: 3-Carboxy-1-hydroxypropyl-ThPP + Enzyme N6-(lipoyl)lysine <=> [Dihydrolipoyllysine-residue succinyltransferase] S-succinyldihydrolipoyllysine + Thiamin diphosphate (R03316, EC 1.2.4.2). Catalysed by 2-oxoglutarate dehydrogenase E1 component: sucA. Alternatively: 2-Oxoglutarate + Enzyme N6-(lipoyl)lysine <=> [Dihydrolipoyllysine-residue succinyltransferase] S-succinyldihydrolipoyllysine + CO2 (R01700, EC 1.2.4.2). Catalysed by 2-oxoglutarate dehydrogenase E1 component: sucA.
Step 5: [Dihydrolipoyllysine-residue succinyltransferase] S-succinyldihydrolipoyllysine => Succinyl-CoA + Enzyme N6-(dihydrolipoyl)lysine. Succinyl-CoA + Enzyme N6-(dihydrolipoyl)lysine <=> CoA + [Dihydrolipoyllysine-residue succinyltransferase] S-succinyldihydrolipoyllysine (R02570, EC 2.3.1.61). Catalysed by 2-oxoglutarate dehydrogenase E2 component (dihydrolipoamide succinyltransferase): sucB (PST_1876).
Step 6: Enzyme N6-(dihydrolipoyl)lysine => Enzyme N6-(lipoyl)lysine. Enzyme N6-(dihydrolipoyl)lysine + NAD+ <=> Enzyme N6-(lipoyl)lysine + NADH + H+ (R07618, EC 1.8.1.4). Catalysed by dihydrolipoyl dehydrogenase: lpdG (PST_1877).
Step 7: Succinyl-CoA <=> Succinate. ATP + Succinate + CoA <=> ADP + Orthophosphate + Succinyl-CoA (R00405, EC 6.2.1.5). Catalysed by succinyl-CoA synthetase alpha subunit: sucD (PST_1879); succinyl-CoA synthetase beta subunit: sucC (PST_1878). Alternatively: Succinyl-CoA + Acetate <=> Acetyl-CoA + Succinate (R10343, EC 2.8.3.18). Catalysed by succinyl-CoA:acetate CoA-transferase: PST_2797.
Step 8: Succinate <=> Fumarate. Quinone + Succinate <=> Hydroquinone + Fumarate (R02164, EC 1.3.5.1). Catalysed by succinate dehydrogenase flavoprotein subunit: sdhA (PST_1873); succinate dehydrogenase iron-sulfur subunit: sdhB (PST_1874); succinate dehydrogenase cytochrome b subunit: sdhC (PST_1871); succinate dehydrogenase membrane anchor subunit: sdhD (PST_1872).
Step 9: Fumarate <=> (S)-Malate. (S)-Malate <=> Fumarate + H2O (R01082, EC 4.2.1.2). Catalysed by fumarate hydratase, class I: PST_1147; fumarate hydratase, class II: fumC-2 (PST_1683).
Step 10: (S)-Malate => Oxaloacetate. (S)-Malate + Quinone <=> Oxaloacetate + Hydroquinone (R00361, EC 1.1.5.4). Catalysed by malate dehydrogenase (quinone): mqoB (PST_1102).

Methylcitrate cycle (module M00982, complete in this genome)
Step 1: Oxaloacetate + Propanoyl-CoA <=> 2-Methylcitrate. 2-Methylcitrate + CoA <=> Propanoyl-CoA + Oxaloacetate + H2O (R00931, EC 2.3.3.5). Catalysed by 2-methylcitrate synthase: prpC.
Step 2: 2-Methylcitrate => 2-Methyl-trans-aconitate. 2-Methylcitrate <=> 2-Methyl-trans-aconitate + H2O (R11263, EC 4.2.1.117). Catalysed by 2-methylcitrate dehydratase (2-methyl-trans-aconitate forming): PST_2036.
Step 3: 2-Methyl-trans-aconitate <=> (Z)-But-2-ene-1,2,3-tricarboxylate (R11264, EC 5.3.3.-). Catalysed by 2-methylaconitate isomerase: PST_2037.
Step 4: (Z)-But-2-ene-1,2,3-tricarboxylate <=> (2S,3R)-3-Hydroxybutane-1,2,3-tricarboxylate. (2S,3R)-3-Hydroxybutane-1,2,3-tricarboxylate <=> (Z)-But-2-ene-1,2,3-tricarboxylate + H2O (R04425, EC 4.2.1.99). Catalysed by aconitate hydratase 2 / 2-methylisocitrate dehydratase: acnB; aconitate hydratase A / 2-methylisocitrate dehydratase: acnA.
Step 5: (2S,3R)-3-Hydroxybutane-1,2,3-tricarboxylate <=> Succinate. (2S,3R)-3-Hydroxybutane-1,2,3-tricarboxylate <=> Pyruvate + Succinate (R00409, EC 4.1.3.30). Catalysed by isocitrate/methylisocitrate lyase: PST_2311; methylisocitrate lyase: prpB (PST_2034).
Step 6: Succinate <=> Fumarate. Reaction R02164 (sdhA, sdhB, sdhC, sdhD), as in step 8 of module M00009.
Step 7: Fumarate <=> (S)-Malate. Reaction R01082 (PST_1147, fumC-2), as in step 9 of module M00009.
Step 8: (S)-Malate => Oxaloacetate. Reaction R00361 (mqoB), as in step 10 of module M00009.

Pentose phosphate pathway, non-oxidative phase, fructose-6P => ribose-5P (module M00007, complete in this genome)
Step 1: D-Fructose 6-phosphate + D-Glyceraldehyde 3-phosphate <=> D-Erythrose 4-phosphate + D-Xylulose 5-phosphate (R01067, EC 2.2.1.1). Catalysed by transketolase: tktA (PST_3920).
Step 2: D-Erythrose 4-phosphate + D-Fructose 6-phosphate <=> Sedoheptulose 7-phosphate + D-Glyceraldehyde 3-phosphate. Sedoheptulose 7-phosphate + D-Glyceraldehyde 3-phosphate <=> D-Erythrose 4-phosphate + D-Fructose 6-phosphate (R08575, EC 2.2.1.2). Catalysed by transaldolase: tal (PST_1660).
Step 3: Sedoheptulose 7-phosphate + D-Glyceraldehyde 3-phosphate <=> D-Ribose 5-phosphate + D-Xylulose 5-phosphate (R01641, EC 2.2.1.1). Catalysed by transketolase: tktA.
Step 4: D-Xylulose 5-phosphate <=> D-Ribulose 5-phosphate. D-Ribulose 5-phosphate <=> D-Xylulose 5-phosphate (R01529, EC 5.1.3.1). Catalysed by ribulose-phosphate 3-epimerase: rpe (PST_0742).
Step 5: D-Ribulose 5-phosphate <=> D-Ribose 5-phosphate. D-Ribose 5-phosphate <=> D-Ribulose 5-phosphate (R01056, EC 5.3.1.6). Catalysed by ribose 5-phosphate isomerase A: rpiA (PST_0404).

Entner-Doudoroff pathway, glucose-6P => glyceraldehyde-3P + pyruvate (module M00008, complete in this genome)
Step 1: beta-D-Glucose 6-phosphate => D-Glucono-1,5-lactone 6-phosphate. beta-D-Glucose 6-phosphate + NADP+ <=> D-Glucono-1,5-lactone 6-phosphate + NADPH + H+ (R02736, EC 1.1.1.363, 1.1.1.49). Catalysed by glucose-6-phosphate 1-dehydrogenase: zwf-3 (PST_0182), PST_2329, PST_3497.
Step 2: D-Glucono-1,5-lactone 6-phosphate => 6-Phospho-D-gluconate. D-Glucono-1,5-lactone 6-phosphate + H2O <=> 6-Phospho-D-gluconate (R02035, EC 3.1.1.31). Catalysed by 6-phosphogluconolactonase: PST_2328, PST_3496; 6-phosphogluconolactonase: PST_0143.
Step 3: 6-Phospho-D-gluconate => 2-Dehydro-3-deoxy-6-phospho-D-gluconate. 6-Phospho-D-gluconate <=> 2-Dehydro-3-deoxy-6-phospho-D-gluconate + H2O (R02036, EC 4.2.1.12). Catalysed by phosphogluconate dehydratase: PST_2444, PST_3500.
Step 4: 2-Dehydro-3-deoxy-6-phospho-D-gluconate <=> D-Glyceraldehyde 3-phosphate + Pyruvate (R05605, EC 4.1.2.14). Catalysed by 2-dehydro-3-deoxyphosphogluconate aldolase / (4S)-4-hydroxy-2-oxoglutarate aldolase: eda (PST_2327), eda-1 (PST_3495).

Glycine cleavage system (module M00621, complete in this genome)
Step 1: Glycine + Lipoylprotein <=> [Protein]-S8-aminomethyldihydrolipoyllysine + CO2 (R03425, EC 1.4.4.2). Catalysed by glycine cleavage system P protein (glycine dehydrogenase): gcvP-2 (PST_4062).
Step 2: [Protein]-S8-aminomethyldihydrolipoyllysine + Tetrahydrofolate <=> Dihydrolipoylprotein + 5,10-Methylenetetrahydrofolate + Ammonia (R04125, EC 2.1.2.10). Catalysed by glycine cleavage system T protein (aminomethyltransferase): gcvT1 (PST_4064).
Step 3: Dihydrolipoylprotein => Lipoylprotein. Dihydrolipoylprotein + NAD+ <=> Lipoylprotein + NADH + H+ (R03815, EC 1.8.1.4). Catalysed by dihydrolipoyl dehydrogenase: lpdG.
Step 4: From the substrate of step 2: Glycine + Tetrahydrofolate => Ammonia + 5,10-Methylenetetrahydrofolate. Glycine + Tetrahydrofolate + NAD+ <=> 5,10-Methylenetetrahydrofolate + Ammonia + CO2 + NADH + H+ (R01221, EC 1.4.1.27). Catalysed by glycine cleavage system P protein (glycine dehydrogenase): gcvP-2; dihydrolipoyl dehydrogenase: lpdG; glycine cleavage system T protein (aminomethyltransferase): gcvT1; glycine cleavage system H protein: PST_0158, gcvH1 (PST_4063).

Serine biosynthesis, glycerate-3P => serine (module M00020, complete in this genome)
Step 1: 3-Phospho-D-glycerate => 3-Phosphonooxypyruvate. 3-Phospho-D-glycerate + NAD+ <=> 3-Phosphonooxypyruvate + NADH + H+ (R01513, EC 1.1.1.95). Catalysed by D-3-phosphoglycerate dehydrogenase / 2-oxoglutarate reductase: serA (PST_0398).
Step 2: 3-Phosphonooxypyruvate => O-Phospho-L-serine. O-Phospho-L-serine + 2-Oxoglutarate <=> 3-Phosphonooxypyruvate + L-Glutamate (R04173, EC 2.6.1.52). Catalysed by phosphoserine aminotransferase: PST_2066, serC (PST_2342).
Step 3: O-Phospho-L-serine => L-Serine. O-Phospho-L-serine + H2O <=> L-Serine + Orthophosphate (R00582, EC 3.1.3.3). Catalysed by phosphoserine phosphatase: serB (PST_3805); phosphoserine / homoserine phosphotransferase: thrH (PST_2028).

Cysteine biosynthesis, serine => cysteine (module M00021, complete in this genome)
Step 1: L-Serine => O-Acetyl-L-serine. L-Serine + Acetyl-CoA <=> O-Acetyl-L-serine + CoA (R00586, EC 2.3.1.30). Catalysed by serine O-acetyltransferase: cysE (PST_1353), PST_3026, cysE2 (PST_3044).
Step 2: O-Acetyl-L-serine + Hydrogen sulfide => L-Cysteine. O-Acetyl-L-serine + Hydrogen sulfide <=> L-Cysteine + Acetate (R00897, EC 2.5.1.47). Catalysed by cysteine synthase: cysK (PST_2476).

Phosphate acetyltransferase-acetate kinase pathway, acetyl-CoA => acetate (module M00579, complete in this genome)
Step 1: Acetyl-CoA <=> Acetyl phosphate. Acetyl-CoA + Orthophosphate <=> CoA + Acetyl phosphate (R00230, EC 2.3.1.8). Catalysed by phosphate acetyltransferase: PST_0690; phosphate acetyltransferase: pta (PST_1126).
Step 2: Acetyl phosphate <=> Acetate. ATP + Acetate <=> ADP + Acetyl phosphate (R00315, EC 2.7.2.1). Catalysed by acetate kinase: tdcD (PST_0689), PST_1127.

Reductive pentose phosphate cycle (Calvin cycle) (module M00165, partly present)
Step 1: CO2 + D-Ribulose 1,5-bisphosphate => 3-Phospho-D-glycerate. Reaction R00024. No gene is listed for this step.
Step 2: 3-Phospho-D-glycerate <=> 3-Phospho-D-glyceroyl phosphate. Reaction R01512 (pgk), as in step 7 of module M00001.
Step 3: 3-Phospho-D-glyceroyl phosphate <=> D-Glyceraldehyde 3-phosphate. Reaction R01061 (PST_0491, gap-2), as in step 6 of module M00001.
Step 4: D-Glyceraldehyde 3-phosphate <=> Glycerone phosphate. Reaction R01015 (tpiA), as in step 5 of module M00001.
Step 5: D-Glyceraldehyde 3-phosphate + Glycerone phosphate <=> D-Fructose 1,6-bisphosphate. Reaction R01068 (fda), as in step 4 of module M00001.
Step 6: D-Fructose 1,6-bisphosphate => D-Fructose 6-phosphate. D-Fructose 1,6-bisphosphate + H2O <=> D-Fructose 6-phosphate + Orthophosphate (R00762, EC 3.1.3.11). Catalysed by fructose-1,6-bisphosphatase I: fbp (PST_0324).
Step 7: D-Fructose 6-phosphate + D-Glyceraldehyde 3-phosphate <=> D-Erythrose 4-phosphate + D-Xylulose 5-phosphate. Reaction R01067 (tktA), as in step 1 of module M00007.
Step 8: D-Erythrose 4-phosphate + Glycerone phosphate => Sedoheptulose 1,7-bisphosphate. Sedoheptulose 1,7-bisphosphate <=> Glycerone phosphate + D-Erythrose 4-phosphate (R01829, EC 4.1.2.13). Catalysed by fructose-bisphosphate aldolase, class II: fda.
Step 9: From the product of step 7: D-Erythrose 4-phosphate + D-Fructose 6-phosphate <=> Sedoheptulose 7-phosphate + D-Glyceraldehyde 3-phosphate. Reaction R08575 (tal), as in step 2 of module M00007.
Step 10: From the product of step 8: Sedoheptulose 1,7-bisphosphate => Sedoheptulose 7-phosphate. Reaction R01845. No gene is listed for this step.
Step 11: Sedoheptulose 7-phosphate + D-Glyceraldehyde 3-phosphate <=> D-Ribose 5-phosphate + D-Xylulose 5-phosphate. Reaction R01641 (tktA), as in step 3 of module M00007.
Step 12: D-Ribose 5-phosphate <=> D-Ribulose 5-phosphate. Reaction R01056 (rpiA), as in step 5 of module M00007.
Step 13: From the product of step 11: D-Xylulose 5-phosphate <=> D-Ribulose 5-phosphate. Reaction R01529 (rpe), as in step 4 of module M00007.
Step 14: D-Ribulose 5-phosphate => D-Ribulose 1,5-bisphosphate. Reaction R01523. No gene is listed for this step.

Formaldehyde assimilation, serine pathway (module M00346, partly present)
Step 1: Glycine => L-Serine. 5,10-Methylenetetrahydrofolate + Glycine + H2O <=> Tetrahydrofolate + L-Serine (R00945, EC 2.1.2.1). Catalysed by glycine hydroxymethyltransferase: glyA3 (PST_0940).
Step 2: L-Serine => Hydroxypyruvate. Reaction R00588. No gene is listed for this step.
Step 3: Hydroxypyruvate => D-Glycerate. D-Glycerate + NAD+ <=> Hydroxypyruvate + NADH + H+ (R01388, EC 1.1.1.29). Catalysed by glycerate dehydrogenase: hprA (PST_1117).
Step 4: D-Glycerate => 2-Phospho-D-glycerate. D-Glycerate + ATP <=> 2-Phospho-D-glycerate + ADP (R08572, EC 2.7.1.165). Catalysed by glycerate 2-kinase: PST_3117.
Step 5: 2-Phospho-D-glycerate <=> Phosphoenolpyruvate. Reaction R00658 (eno), as in step 9 of module M00001.
Step 6: Phosphoenolpyruvate => Oxaloacetate. Orthophosphate + Oxaloacetate <=> H2O + Phosphoenolpyruvate + CO2 (R00345, EC 4.1.1.31). Catalysed by phosphoenolpyruvate carboxylase: ppc (PST_2745).
Step 7: Oxaloacetate <=> (S)-Malate. Reaction R00342. No gene is listed for this step.
Step 8: (S)-Malate => L-Malyl-CoA. Reaction R01256. No gene is listed for this step.
Step 9: L-Malyl-CoA <=> Glyoxylate. Reaction R00473. No gene is listed for this step.
Step 10: Glyoxylate => Glycine. Reaction R00588. No gene is listed for this step.

Glyoxylate cycle (module M00012, partly present)
Step 1: Acetyl-CoA + Oxaloacetate <=> Citrate. Reaction R00351 (gltA, prpC), as in step 1 of module M00009.
Step 2: Citrate => cis-Aconitate. Reaction R01325 (acnB, acnA), as in step 2 of module M00009.
Step 3: cis-Aconitate => Isocitrate. Reaction R01900 (acnB, acnA), as in step 2 of module M00009.
Step 4: Isocitrate => Glyoxylate. Isocitrate <=> Succinate + Glyoxylate (R00479, EC 4.1.3.1). Catalysed by isocitrate/methylisocitrate lyase: PST_2311.
Step 5: Acetyl-CoA + Glyoxylate <=> (S)-Malate. (S)-Malate + CoA <=> Acetyl-CoA + H2O + Glyoxylate (R00472, EC 2.3.3.9). Catalysed by malate synthase: PST_0435, PST_3898.
Step 6: (S)-Malate <=> Oxaloacetate. Reaction R00342. No gene is listed for this step.

Further reactions
* Acetyl-CoA => Malonyl-CoA. ATP + Acetyl-CoA + HCO3- <=> ADP + Orthophosphate + Malonyl-CoA (R00742, EC 6.4.1.2). Catalysed by acetyl-CoA carboxylase, biotin carboxylase subunit: accC (PST_3274); acetyl-CoA carboxylase carboxyl transferase subunit alpha: accA (PST_1553); acetyl-CoA carboxylase carboxyl transferase subunit beta: accD (PST_1780); acetyl-CoA carboxylase biotin carboxyl carrier protein: accB (PST_3273).
* 3-Hydroxypropionyl-CoA => Propenoyl-CoA. 3-Hydroxypropionyl-CoA <=> Propenoyl-CoA + H2O (R03045, EC 4.2.1.17). Catalysed by 3-hydroxyacyl-CoA dehydrogenase / enoyl-CoA hydratase / 3-hydroxybutyryl-CoA epimerase / enoyl-CoA isomerase: faoA (PST_1726).
* Crotonoyl-CoA <=> (S)-3-Hydroxybutanoyl-CoA. (S)-3-Hydroxybutanoyl-CoA <=> Crotonoyl-CoA + H2O (R03026, EC 4.2.1.17). Catalysed by 3-hydroxyacyl-CoA dehydrogenase / enoyl-CoA hydratase / 3-hydroxybutyryl-CoA epimerase / enoyl-CoA isomerase: faoA.
* (S)-3-Hydroxybutanoyl-CoA <=> Acetoacetyl-CoA. (S)-3-Hydroxybutanoyl-CoA + NAD+ <=> Acetoacetyl-CoA + NADH + H+ (R01975, EC 1.1.1.35). Catalysed by 3-hydroxyacyl-CoA dehydrogenase / enoyl-CoA hydratase / 3-hydroxybutyryl-CoA epimerase / enoyl-CoA isomerase: faoA; 3-hydroxyacyl-CoA dehydrogenase: PST_0099.
* Acetoacetyl-CoA <=> Acetyl-CoA. 2 Acetyl-CoA <=> CoA + Acetoacetyl-CoA (R00238, EC 2.3.1.9). Catalysed by acetyl-CoA C-acetyltransferase: phaA (PST_0684), fadAx (PST_1916), PST_3220.
* Pyruvate => Phosphoenolpyruvate. ATP + Pyruvate + H2O <=> AMP + Phosphoenolpyruvate + Orthophosphate (R00199, EC 2.7.9.2). Catalysed by pyruvate, water dikinase: ppsA (PST_2039).
* Acetoacetyl-CoA <=> (R)-3-Hydroxybutanoyl-CoA. (R)-3-Hydroxybutanoyl-CoA + NADP+ <=> Acetoacetyl-CoA + NADPH + H+ (R01977, EC 1.1.1.36). Catalysed by acetoacetyl-CoA reductase: phaB (PST_0685).
* (R)-3-Hydroxybutanoyl-CoA <=> Crotonoyl-CoA. (R)-3-Hydroxybutanoyl-CoA <=> Crotonoyl-CoA + H2O (R03027, EC 4.2.1.55). Catalysed by 3-hydroxybutyryl-CoA dehydratase: phaJ1 (PST_2962).
* Pyruvate => Oxaloacetate. ATP + Pyruvate + HCO3- <=> ADP + Orthophosphate + Oxaloacetate (R00344, EC 6.4.1.1). Catalysed by pyruvate carboxylase subunit A: accC-2 (PST_0186); pyruvate carboxylase subunit B: oadA (PST_0187).
* Hydrogen peroxide => Oxygen. 2 Hydrogen peroxide <=> Oxygen + 2 H2O (R00009, EC 1.11.1.6). Catalysed by catalase: katE (PST_0039), katA (PST_0811), katB (PST_3568).
* beta-D-Glucose 6-phosphate => D-Glucono-1,5-lactone 6-phosphate. beta-D-Glucose 6-phosphate + NAD+ <=> D-Glucono-1,5-lactone 6-phosphate + NADH + H+ (R10907, EC 1.1.1.363). Catalysed by glucose-6-phosphate 1-dehydrogenase: zwf-3, PST_2329, PST_3497.
* Acetate => Acetyl-CoA. ATP + Acetate + CoA <=> AMP + Diphosphate + Acetyl-CoA (R00235, EC 6.2.1.1). Catalysed by acetyl-CoA synthetase: acsA (PST_1723).
* 10-Formyltetrahydrofolate => 5,10-Methenyltetrahydrofolate. 5,10-Methenyltetrahydrofolate + H2O <=> 10-Formyltetrahydrofolate + H+ (R01655, EC 3.5.4.9). Catalysed by methylenetetrahydrofolate dehydrogenase (NADP+) / methenyltetrahydrofolate cyclohydrolase: folD (PST_2054).
* 5,10-Methenyltetrahydrofolate => 5,10-Methylenetetrahydrofolate. 5,10-Methylenetetrahydrofolate + NADP+ <=> 5,10-Methenyltetrahydrofolate + NADPH (R01220, EC 1.5.1.5). Catalysed by methylenetetrahydrofolate dehydrogenase (NADP+) / methenyltetrahydrofolate cyclohydrolase: folD.
* 5,10-Methylenetetrahydrofolate => 5-Methyltetrahydrofolate. 5-Methyltetrahydrofolate + NAD+ <=> 5,10-Methylenetetrahydrofolate + NADH + H+ (R07168, EC 1.5.1.54). Catalysed by methylenetetrahydrofolate reductase (NADH): metF (PST_3936).
* Propanoyl-CoA => Propenoyl-CoA. Electron-transferring flavoprotein + Propanoyl-CoA <=> Reduced electron-transferring flavoprotein + Propenoyl-CoA (R04432, EC 1.3.8.1). Catalysed by butyryl-CoA dehydrogenase: PST_1917.
* 3-Oxopropanoate => Acetyl-CoA. 3-Oxopropanoate + CoA + NAD+ <=> Acetyl-CoA + CO2 + NADH + H+ (R00705, EC 1.2.1.18, 1.2.1.27). Catalysed by malonate-semialdehyde dehydrogenase (acetylating) / methylmalonate-semialdehyde dehydrogenase: mmsA-1 (PST_0494), mmsA-2 (PST_1926).
* 3-Oxopropanoate => Acetyl-CoA. 3-Oxopropanoate + CoA + NADP+ <=> Acetyl-CoA + CO2 + NADPH + H+ (R00706, EC 1.2.1.18). Catalysed by malonate-semialdehyde dehydrogenase (acetylating) / methylmalonate-semialdehyde dehydrogenase: mmsA-1, mmsA-2.
* Oxaloacetate => Phosphoenolpyruvate. ATP + Oxaloacetate <=> ADP + Phosphoenolpyruvate + CO2 (R00341, EC 4.1.1.49). Catalysed by phosphoenolpyruvate carboxykinase (ATP): pckA (PST_0293).
* (S)-Malate <=> Pyruvate + CO2. (S)-Malate + NADP+ <=> Pyruvate + CO2 + NADPH + H+ (R00216, EC 1.1.1.40). Catalysed by malate dehydrogenase (oxaloacetate-decarboxylating)(NADP+): maeB (PST_0550).
* D-Ribose 5-phosphate <=> 5-Phospho-alpha-D-ribose 1-diphosphate. ATP + D-Ribose 5-phosphate <=> AMP + 5-Phospho-alpha-D-ribose 1-diphosphate (R01049, EC 2.7.6.1). Catalysed by ribose-phosphate pyrophosphokinase: PST_0859, PST_2116, prsA (PST_3189).
* Pyruvate => Acetyl-CoA. Pyruvate + CoA + NAD+ <=> Acetyl-CoA + CO2 + NADH + H+ (R00209, EC 1.2.1.104). Catalysed by pyruvate dehydrogenase E1 component: aceE (PST_3852); dihydrolipoyl dehydrogenase: lpdG; pyruvate dehydrogenase E2 component (dihydrolipoyllysine-residue acetyltransferase): aceF (PST_3853).
* Butanoyl-CoA => Crotonoyl-CoA. Butanoyl-CoA + FAD <=> FADH2 + Crotonoyl-CoA (R01175, EC 1.3.8.1). Catalysed by butyryl-CoA dehydrogenase: PST_1917.
* (S)-3-Hydroxybutanoyl-CoA <=> Acetoacetyl-CoA. (S)-3-Hydroxybutanoyl-CoA + NADP+ <=> Acetoacetyl-CoA + NADPH + H+ (R01976, EC 1.1.1.157). Catalysed by 3-hydroxybutyryl-CoA dehydrogenase: paaC (PST_0476).
* D-Glyceraldehyde 3-phosphate => 3-Phospho-D-glycerate. D-Glyceraldehyde 3-phosphate + NADP+ + H2O <=> 3-Phospho-D-glycerate + NADPH + H+ (R01058, EC 1.2.1.9). Catalysed by glyceraldehyde-3-phosphate dehydrogenase (NADP+): PST_3494.
* 2-Oxoglutarate => Succinyl-CoA. 2-Oxoglutarate + CoA + NAD+ <=> Succinyl-CoA + CO2 + NADH + H+ (R08549, EC 1.2.1.105). Catalysed by 2-oxoglutarate dehydrogenase E1 component: sucA; dihydrolipoyl dehydrogenase: lpdG; 2-oxoglutarate dehydrogenase E2 component (dihydrolipoamide succinyltransferase): sucB.
* alpha-D-Glucose 6-phosphate <=> beta-D-Fructose 6-phosphate (R02740, EC 5.3.1.9). Catalysed by glucose-6-phosphate isomerase: pgi-2.
* L-Serine => Ammonia + Pyruvate. L-Serine <=> Pyruvate + Ammonia (R00220, EC 4.3.1.17, 4.3.1.19). Catalysed by L-serine dehydratase: sda-2 (PST_3559); threonine dehydratase: ilvA-2 (PST_0405), PST_3744.
* Ammonia => Carbamoyl phosphate. ATP + Ammonia + HCO3- <=> ADP + Carbamoyl phosphate + H2O (R00150, EC 2.7.2.2). Catalysed by carbamate kinase: arcC-1 (PST_0674), arcC-2 (PST_3980).
* Formate => CO2. Formate + NAD+ <=> H+ + CO2 + NADH (R00519, EC 1.17.1.9). Catalysed by formate dehydrogenase major subunit: PST_0166, PST_0167, PST_2159; formate dehydrogenase iron-sulfur subunit: fdnH-1 (PST_0165), fdnH-2 (PST_2158); formate dehydrogenase subunit gamma: fdnI-1 (PST_0164), fdnI-2 (PST_2157).
* Formaldehyde => Formate. S-Formylglutathione + H2O <=> Formate + Glutathione (R00527, EC 3.1.2.12). Catalysed by S-formylglutathione hydrolase: PST_1564.
* Formaldehyde => Formate. S-(Hydroxymethyl)glutathione + NAD+ <=> S-Formylglutathione + NADH + H+ (R06983, EC 1.1.1.284). Catalysed by S-(hydroxymethyl)glutathione dehydrogenase / alcohol dehydrogenase: adhC (PST_1563).
* Links beta-D-Glucose and D-Glucono-1,5-lactone. beta-D-Glucose + NAD+ <=> D-Glucono-1,5-lactone + NADH + H+ (R01520, EC 1.1.1.47). Catalysed by glucose 1-dehydrogenase: PST_3895.
* D-Glucono-1,5-lactone => D-Gluconic acid. D-Glucono-1,5-lactone + H2O <=> D-Gluconic acid (R01519, EC 3.1.1.17). Catalysed by gluconolactonase: gnl (PST_1621).
* Links beta-D-Glucose and D-Glucono-1,5-lactone. beta-D-Glucose + NADP+ <=> D-Glucono-1,5-lactone + NADPH + H+ (R01521, EC 1.1.1.47). Catalysed by glucose 1-dehydrogenase: PST_3895.

Modules complete in this genome
* Serine biosynthesis, glycerate-3P => serine (M00020)
* Cysteine biosynthesis, serine => cysteine (M00021)
* Citrate cycle, first carbon oxidation, oxaloacetate => 2-oxoglutarate (M00010)
* Citrate cycle, second carbon oxidation, 2-oxoglutarate => oxaloacetate (M00011)
* Glycolysis, core module involving three-carbon compounds (M00002)
* PRPP biosynthesis, ribose-5P => PRPP (M00005)
* Glycolysis (Embden-Meyerhof pathway), glucose => pyruvate (M00001)
* Pentose phosphate pathway, non-oxidative phase, fructose-6P => ribose-5P (M00007)
* Entner-Doudoroff pathway, glucose-6P => glyceraldehyde-3P + pyruvate (M00008)
* Citrate cycle (TCA cycle, Krebs cycle) (M00009)
* Glycine cleavage system (M00621)
* Phosphate acetyltransferase-acetate kinase pathway, acetyl-CoA => acetate (M00579)
* Pyruvate oxidation, pyruvate => acetyl-CoA (M00307)
* Methylcitrate cycle (M00982)
